starch synthesis in an organism or community that the file does not name
Subsystem of Model Exported from COBRA Toolbox (emilpaulitz/PCM), a genome-scale metabolic model of an organism or community that the file does not name. It holds 14 reactions and 8 genes.

1. G1P adenylyltransferase, EC 2.7.7.27
   Adenosine 5-triphosphate + H+, proton + Glucose 1-phosphate → Diphosphate, Pyrophosphate + ADP-Glucose  (chloroplast)
   Genes: ATBur_0_1G14460 and ATBur_0_2G21300
   KEGG R00948

2. starch synthase, EC 2.4.1.21
   H2O, water + ADP-Glucose → Adenosine 5-diphosphate + H+, proton + Starch, X+1 glucose units  (chloroplast)
   Genes: ATBur_0_3G10200
   KEGG R06049

3. G1P adenylyltransferase, EC 2.7.7.27
   Adenosine 5-triphosphate + H+, proton + Glucose 1-phosphate → Diphosphate, Pyrophosphate + ADP-Glucose  (chloroplast)
   Genes: ATBur_0_1G14460 and ATBur_0_5G26870
   KEGG R00948

4. starch synthase, EC 2.4.1.21
   H2O, water + ADP-Glucose → Adenosine 5-diphosphate + H+, proton + Starch, X+1 glucose units  (chloroplast)
   Genes: ATBur_0_5G31090
   KEGG R06049

5. G1P adenylyltransferase, EC 2.7.7.27
   Adenosine 5-triphosphate + H+, proton + Glucose 1-phosphate → Diphosphate, Pyrophosphate + ADP-Glucose  (chloroplast)
   Genes: ATBur_0_2G21300 and ATBur_0_5G47410
   KEGG R00948

6. starch synthase, EC 2.4.1.21
   ADP-Glucose + Starch, X+1 glucose units → Adenosine 5-diphosphate + H+, proton + Starch, X+2 glucose units  (chloroplast)
   Genes: ATBur_0_3G10200
   KEGG R06049

7. G1P adenylyltransferase, EC 2.7.7.27
   Adenosine 5-triphosphate + H+, proton + Glucose 1-phosphate → Diphosphate, Pyrophosphate + ADP-Glucose  (chloroplast)
   Genes: ATBur_0_5G26870 and ATBur_0_5G47410
   KEGG R00948

8. starch synthase, EC 2.4.1.21
   ADP-Glucose + Starch, X+1 glucose units → Adenosine 5-diphosphate + H+, proton + Starch, X+2 glucose units  (chloroplast)
   Genes: ATBur_0_5G31090
   KEGG R06049

9. G1P adenylyltransferase, EC 2.7.7.27
   Adenosine 5-triphosphate + H+, proton + Glucose 1-phosphate → Diphosphate, Pyrophosphate + ADP-Glucose  (chloroplast)
   Genes: ATBur_0_1G14460 and At1g27680
   KEGG R00948

10. starch synthase, EC 2.4.1.21
   ADP-Glucose + Starch, X+2 glucose units → Adenosine 5-diphosphate + H+, proton + Starch, X+3 glucose units  (chloroplast)
   Genes: ATBur_0_3G10200
   KEGG R06049

11. G1P adenylyltransferase, EC 2.7.7.27
   Adenosine 5-triphosphate + H+, proton + Glucose 1-phosphate → Diphosphate, Pyrophosphate + ADP-Glucose  (chloroplast)
   Genes: ATBur_0_5G47410 and At1g27680
   KEGG R00948

12. starch synthase, EC 2.4.1.21
   ADP-Glucose + Starch, X+2 glucose units → Adenosine 5-diphosphate + H+, proton + Starch, X+3 glucose units  (chloroplast)
   Genes: ATBur_0_5G31090
   KEGG R06049

13. Phosphoglucomutase, EC 5.4.2.2
   beta-D-glucose 6-phosphate → Glucose 1-phosphate  (chloroplast)
   Genes: ATBur_0_5G50720
   KEGG R08639

14. Phosphoglucomutase (reversible), EC 5.4.2.2
   Glucose 1-phosphate → beta-D-glucose 6-phosphate  (chloroplast)
   Genes: ATBur_0_5G50720
   KEGG R08639

Genes: ATBur_0_1G14460, ATBur_0_2G21300, ATBur_0_5G26870, ATBur_0_5G47410, At1g27680, ATBur_0_5G50720, ATBur_0_3G10200, ATBur_0_5G31090